Citric Acid Cycle in an organism or community that the file does not name
Subsystem of 1080 (emmaatlls/git_repository_emma), a genome-scale metabolic model of an organism or community that the file does not name. It holds 12 reactions and 14 genes.
The model file names no subsystems; reactions are grouped by the subsystem or pathway that their identifiers have in BiGG, VMH, KEGG or MetaCyc, so a group may be only a fragment of its pathway.

- Coenzyme A + S Succinyldihydrolipoamide → Dihydrolipoamide + Succinyl-CoA in the cytosol. Oxoglutarate dehydrogenase (dihydrolipoamide S-succinyltransferase) (EC 2.3.1.61), encoded by NOCFIE_03344.
- ATP + Coenzyme A + Succinate ⇌ ADP + Phosphate + Succinyl-CoA in the cytosol. Succinyl-CoA synthetase (ADP-forming) (EC 6.2.1.5), encoded by NOCFIE_03341 or NOCFIE_03342 or (NOCFIE_03341 and NOCFIE_03342).
- 2-Demethylmenaquinol 8 + Fumarate → 2-Demethylmenaquinone 8 + Succinate in the cytosol. Fumarate reductase (EC 1.3.99.1), no gene assigned.
- Fumarate + H2O ⇌ L-Malate in the cytosol. Fumarase (EC 4.2.1.2), encoded by NOCFIE_02436.
- L-Malate + Nicotinamide adenine dinucleotide ⇌ H+ + Nicotinamide adenine dinucleotide - reduced + Oxaloacetate in the cytosol. Malate dehydrogenase (EC 1.1.1.299, 1.1.1.37), encoded by NOCFIE_03340.
- Acetyl-CoA + H2O + Oxaloacetate → Citrate + Coenzyme A + H+ in the cytosol. Citrate synthase (EC 2.3.3.1, 2.3.3.16, 2.3.3.3), encoded by NOCFIE_01075 or NOCFIE_01076 or NOCFIE_02973 or NOCFIE_04305.
- Citrate ⇌ Isocitrate in the cytosol. Aconitate hydratase (EC 4.2.1.3), encoded by NOCFIE_02001 or NOCFIE_03025.
- Cis-Aconitate + H2O ⇌ Isocitrate in the cytosol. Aconitase (half-reaction B, Isocitrate hydro-lyase) (EC 4.2.1.3), encoded by NOCFIE_02001 or NOCFIE_03025.
- Isocitrate + Nicotinamide adenine dinucleotide phosphate ⇌ 2-Oxoglutarate + CO2 + Nicotinamide adenine dinucleotide phosphate - reduced in the cytosol. Isocitrate dehydrogenase (NADP) (EC 1.1.1.42), encoded by NOCFIE_03978.
- 2-Oxoglutarate + Coenzyme A + Nicotinamide adenine dinucleotide → CO2 + Nicotinamide adenine dinucleotide - reduced + Succinyl-CoA in the cytosol. 2-Oxogluterate dehydrogenase (EC 1.2.1.52, 1.2.4.2, 1.8.1.4, 2.3.1.61), encoded by NOCFIE_03343 and NOCFIE_03344.
- Citrate ⇌ Cis-Aconitate + H2O in the cytosol. Aconitase (half-reaction A, Citrate hydro-lyase) (EC 4.2.1.3), encoded by NOCFIE_02001 or NOCFIE_03025.
- Citrate → Acetate + Oxaloacetate in the cytosol. Citrate lyase (EC 4.1.3.6), encoded by NOCFIE_01556.